One subsystem of EMBL GEMs Acholeplasma modicum ATCC 29102, a genome-scale metabolic model of Acholeplasma modicum ATCC 29102: 6 reactions.
The model file names no subsystems; reactions are grouped by the subsystem or pathway that their identifiers have in BiGG, VMH, KEGG or MetaCyc, so a group may be only a fragment of its pathway.

reaction | equation | compartment | EC | gene rule | PMID
Palmitoyl CoA desaturase  n C160CoA   n C161CoA | H+ + NADPH + O2 + Palmitoyl-CoA (n-C16:0CoA) -> 2 H2O + Hexadecenoyl-CoA (n-C16:1CoA) + NADP+ | cytosol | 1.14.19.1 | - | -
FAO10 | ATP + 9 CoA + 7 FAD + 8 H2O + 8 NAD+ + Octadecenoate (n-C18:1) -> 9 Acetyl-CoA + AMP + 7 FADH2 + 8 H+ + 8 NADH + Diphosphate | cytosol | - | - | -
FAO11 | ATP + 8 CoA + 6 FAD + 7 H2O + Hexadecenoate (n-C16:1) + 7 NAD+ -> 8 Acetyl-CoA + AMP + 6 FADH2 + 7 H+ + 7 NADH + Diphosphate | cytosol | - | - | -
PLIPA1E160 | H2O + Phosphatidylethanolamine (dihexadecanoyl, n-C16:0) -> 2-Acyl-sn-glycero-3-phosphoethanolamine (n-C16:0) + H+ + Hexadecanoate (n-C16:0) | cytosol | 3.1.1.32 | - | -
PLIPA1E180 | H2O + Phosphatidylethanolamine (dioctadecanoyl, n-C18:0) -> 2-Acyl-sn-glycero-3-phosphoethanolamine (n-C18:0) + H+ + Octadecanoate (n-C18:0) | cytosol | 3.1.1.32 | - | -
FAS200 | 3 H+ + Malonyl-CoA + 2 NADPH + Octadecanoate (n-C18:0) -> CO2 + CoA + H2O + 2 NADP+ + Arachidic acid | cytosol | - | - | -

Subsystem: Fatty Acid Metabolism